Glyoxylate and dicarboxylate metabolism in Gardnerella sp. 30-4
Subsystem of 1840518.6 (emmamglass/bacterialvaginosis_interactions), a genome-scale metabolic model of Gardnerella sp. 30-4. It holds 3 reactions and 3 genes.
The model file names no subsystems; reactions are grouped by the subsystem or pathway that their identifiers have in BiGG, VMH, KEGG or MetaCyc, so a group may be only a fragment of its pathway.
Identifiers like sali:L593_08190 are KEGG genes, often of other species, which seem to stand in for this genome's matching genes.

1. Formyltetrahydrofolate Hydrolase, EC 3.5.1.10
   H2O + 10-Formyltetrahydrofolate <=> Formate + H+ + Tetrahydrofolate  (cytosol)
   Genes: sali:L593_08190

2. Phosphoglycolate Phosphatase, Glyoxysomal, EC 3.1.3.18
   2-Phosphoglycolate + H2O => Glycolate + Phosphate  (cytosol)
   Genes: cter:A606_04300 or gva:HMPREF0424_0795

3. 3-Oxalomalate Glyoxylate-Lyase (Oxaloacetate-Forming), EC 4.1.3.13
   3-Oxalomalate <=> Oxaloacetate + Glyoxalate  (cytosol)